Generated by homology with MetaCyc database (JunGeng/Microbiota-D3): L-methionine biosynthesis I
Organism: Blautia hansenii DSM 20583
3 reactions and 3 genes.

1. homoserine O-succinyltransferase, EC 2.3.1.46
   L-homoserine + succinyl-CoA => CoA + O-succinyl-L-homoserine  (system)
   Genes: metA [WP_003019491.1]
   Rhea 22009; KEGG R01777

2. cob(I)alamin-dependent methionine synthase, EC 2.1.1.13
   5-METHYL-THF-GLU-N + L-homocysteine => L-methionine + H4PteGlun  (system)
   Genes: CGC63_RS14125 [WP_003022344.1]
   Rhea 11173; KEGG R00946

3. 2-iminopropanoate deaminase, EC 3.5.99.10
   2-iminopropanoate + H2O => ammonium + pyruvate  (system)
   Genes: CGC63_RS11980 [WP_003022479.1]
   Rhea 18614